Transport in an organism or community that the file does not name
Subsystem of 892_or_mb1_mdr_rdr_dp_mb2_lib_bz_fix (JorgeAEP/JorgeEspejel_MasterThesis), a genome-scale metabolic model of an organism or community that the file does not name. It holds 131 reactions and 172 genes.
The model file names no subsystems; reactions are grouped by the subsystem or pathway that their identifiers have in BiGG, VMH, KEGG or MetaCyc, so a group may be only a fragment of its pathway.

1. 2 Phosphoglycolate transport inout via proton symport
   2-Phosphoglycolate [extracellular space] + H+ [extracellular space] ⇌ 2-Phosphoglycolate [cytosol] + H+ [cytosol]

2. 3  AMP transport inout via proton symport
   3 AMP [extracellular space] + H+ [extracellular space] → 3 AMP [cytosol] + H+ [cytosol]

3. 3  CMP transport in via proton symport
   3 CMP [extracellular space] + H+ [extracellular space] → 3 CMP [cytosol] + H+ [cytosol]

4. 3  UMP transport in via proton symport
   3 UMP [extracellular space] + H+ [extracellular space] → 3 UMP [cytosol] + H+ [cytosol]

5. Trans-4-Hydroxy-L-proline transport (transport mechanism unknown - evidence from biolog data)
   Trans 4 Hydroxy L proline [extracellular space] ⇌ Trans 4 Hydroxy L proline [cytosol]

6. L arabinitol transport via passive diffusion
   L Arabinitol [extracellular space] ⇌ L Arabinitol [cytosol]

7. N-Acetyl-D-glucosamine transport via PEP:Pyr PTS
   N-Acetyl-D-glucosamine [extracellular space] + Phosphoenolpyruvate [cytosol] → N-Acetyl-D-glucosamine 6-phosphate [cytosol] + Pyruvate [cytosol]
   Genes: OIDAAP_02598 and OIDAAP_03569

8. Galactose transport via PTS
   Phosphoenolpyruvate [cytosol] + D-Galactose [extracellular space] ⇌ Pyruvate [cytosol] + D-Galactose 6-phosphate [cytosol]
   Genes: OIDAAP_02598 and OIDAAP_03569

9. L-alanine transport via ABC system
   L-Alanine [extracellular space] + ATP [cytosol] + H2O [cytosol] → ADP [cytosol] + L-Alanine [cytosol] + H+ [cytosol] + Phosphate [cytosol]
   Genes: OIDAAP_03268 or OIDAAP_03841 or OIDAAP_04083 or (OIDAAP_03817 and OIDAAP_04393 and OIDAAP_05497 and OIDAAP_05567 and OIDAAP_05622)

10. ARBT6Pt
   Arbutin 6-phosphate [extracellular space] ⇌ Arbutin 6-phosphate [cytosol]

11. Arbutin transport via PEPPyr PTS
   Arbutin [extracellular space] + Phosphoenolpyruvate [cytosol] → Arbutin 6-phosphate [cytosol] + Pyruvate [cytosol]
   Genes: OIDAAP_02598 or (OIDAAP_02598 and OIDAAP_03569)

12. L-arabinose transport via ABC system, EC 3.6.3.17
   L-Arabinose [extracellular space] + ATP [cytosol] + H2O [cytosol] → ADP [cytosol] + L-Arabinose [cytosol] + H+ [cytosol] + Phosphate [cytosol]
   Genes: OIDAAP_00445 and OIDAAP_02817

13. L-ascorbate transport via PEP:Pyr PTS
   L-Ascorbate [extracellular space] + Phosphoenolpyruvate [cytosol] → L-ascorbate-6-phosphate [cytosol] + Pyruvate [cytosol]
   Genes: OIDAAP_02598 and OIDAAP_03569

14. Arsenite transport via diffusion (extracellular to cytoplasm)
   Arsenite [cytosol] ⇌ Arsenite [extracellular space]

15. L-aspartate transport via ABC system, EC 3.6.3.21
   L-Aspartate [extracellular space] + ATP [cytosol] + H2O [cytosol] → ADP [cytosol] + L-Aspartate [cytosol] + H+ [cytosol] + Phosphate [cytosol]
   Genes: OIDAAP_03268 or OIDAAP_03841 or OIDAAP_04083 or (OIDAAP_01223 and OIDAAP_01270) or (OIDAAP_03841 and OIDAAP_06116)

16. Butanesulfonate transport via ABC system
   ATP [cytosol] + Butanesulfonate [extracellular space] + H2O [cytosol] → ADP [cytosol] + Butanesulfonate [cytosol] + H+ [cytosol] + Phosphate [cytosol]
   Genes: OIDAAP_00814 and OIDAAP_02734

17. Cytochrome c peroxidase
   2 Ferrocytochrome c C42H53FeN8O6S2 [cytosol] + Hydrogen peroxide [periplasm] + 2 H+ [periplasm] → 2 Ferricytochrome c C42H52FeN8O6S2 [cytosol] + 2 H2O [periplasm]
   Genes: OIDAAP_03837

18. Methanethiol diffusion
   Methanethiol [extracellular space] ⇌ Methanethiol [cytosol]

19. Choline transport via ABC system
   ATP [cytosol] + Choline [extracellular space] + H2O [cytosol] → ADP [cytosol] + Choline [cytosol] + H+ [cytosol] + Phosphate [cytosol]
   Genes: OIDAAP_03770 or OIDAAP_03772 or (OIDAAP_03773 and OIDAAP_03774)

20. Choline sulfate transport in via ABC system
   ATP [cytosol] + Choline sulfate [extracellular space] + H2O [cytosol] → ADP [cytosol] + Choline sulfate [cytosol] + H+ [cytosol] + Phosphate [cytosol]
   Genes: OIDAAP_03773 and OIDAAP_03774

21. Cobalt transport via ABC system
   ATP [cytosol] + Co2+ [extracellular space] + H2O [cytosol] → ADP [cytosol] + Co2+ [cytosol] + H+ [cytosol] + Phosphate [cytosol]
   Genes: OIDAAP_01669 or OIDAAP_05246 or (OIDAAP_00340 and OIDAAP_05944)

22. L-carnitine transport via ABC system
   ATP [cytosol] + L-Carnitine [extracellular space] + H2O [cytosol] → ADP [cytosol] + L-Carnitine [cytosol] + H+ [cytosol] + Phosphate [cytosol]
   Genes: OIDAAP_03773 and OIDAAP_03774

23. L-cysteine transport via ABC system, EC 3.6.3.21
   ATP [cytosol] + L-Cysteine [extracellular space] + H2O [cytosol] → ADP [cytosol] + L-Cysteine [cytosol] + H+ [cytosol] + Phosphate [cytosol]
   Genes: OIDAAP_03268 or OIDAAP_03841 or OIDAAP_04083 or (OIDAAP_01577 and OIDAAP_06116)

24. Major Facilitator(MFS) TCDB:2.A.1.14.6
   Chloride [extracellular space] ⇌ Chloride [cytosol]
   Genes: OIDAAP_00775

25. Dextrin transport in via proton symport
   Dextrin [extracellular space] + H+ [extracellular space] → Dextrin [cytosol] + H+ [cytosol]

26. Dipeptide transport via ABC system  ala asp
   Ala L asp L [extracellular space] + ATP [cytosol] + H2O [cytosol] → ADP [cytosol] + Ala L asp L [cytosol] + H+ [cytosol] + Phosphate [cytosol]
   Genes: OIDAAP_00087 and OIDAAP_00805 and OIDAAP_01431

27. Dipeptide transport via ABC system  gly glu
   ATP [cytosol] + Gly glu L [extracellular space] + H2O [cytosol] → ADP [cytosol] + Gly glu L [cytosol] + H+ [cytosol] + Phosphate [cytosol]
   Genes: OIDAAP_00087 and OIDAAP_00805 and OIDAAP_01431

28. Dipeptide transport via ABC system  met ala
   ATP [cytosol] + H2O [cytosol] + Met L ala L C8H16N2O3S [extracellular space] → ADP [cytosol] + H+ [cytosol] + Met L ala L C8H16N2O3S [cytosol] + Phosphate [cytosol]
   Genes: OIDAAP_00087 and OIDAAP_00805 and OIDAAP_01431

29. Dipeptide transport via ABC system  gly asp
   ATP [cytosol] + Gly asp L [extracellular space] + H2O [cytosol] → ADP [cytosol] + Gly asp L [cytosol] + H+ [cytosol] + Phosphate [cytosol]
   Genes: OIDAAP_00087 and OIDAAP_00805 and OIDAAP_01431

30. Dipeptide transport via ABC system  gly pro L
   ATP [cytosol] + Gly pro L C7H12N2O3 [extracellular space] + H2O [cytosol] → ADP [cytosol] + Gly pro L C7H12N2O3 [cytosol] + H+ [cytosol] + Phosphate [cytosol]
   Genes: OIDAAP_00087 and OIDAAP_00805 and OIDAAP_01431

31. Dipeptide transport via ABC system  cgly
   ATP [cytosol] + Cys Gly [extracellular space] + H2O [cytosol] → ADP [cytosol] + Cys Gly [cytosol] + H+ [cytosol] + Phosphate [cytosol]
   Genes: OIDAAP_00087 and OIDAAP_00805 and OIDAAP_01431

32. Dipeptide transport via ABC system  ala glu
   Ala L glu L [extracellular space] + ATP [cytosol] + H2O [cytosol] → ADP [cytosol] + Ala L glu L [cytosol] + H+ [cytosol] + Phosphate [cytosol]
   Genes: OIDAAP_00087 and OIDAAP_00805 and OIDAAP_01431

33. Dipeptide transport via ABC system  gly asn
   ATP [cytosol] + Gly asn L [extracellular space] + H2O [cytosol] → ADP [cytosol] + Gly asn L [cytosol] + H+ [cytosol] + Phosphate [cytosol]
   Genes: OIDAAP_00087 and OIDAAP_00805 and OIDAAP_01431

34. 5-Deoxy-D-ribose transport by diffusion
   5'-deoxyribose [cytosol] → 5'-deoxyribose [extracellular space]

35. S-methyl-5-thio-D-ribose 1-phosphate transport via diffusion
   5-Methylthio-5-deoxy-D-ribulose 1-phosphate [cytosol] → 5-Methylthio-5-deoxy-D-ribulose 1-phosphate [extracellular space]

36. 1-deoxy-d-xyluose transport
   1-deoxy-D-xylulose [extracellular space] ⇌ 1-deoxy-D-xylulose [periplasm]

37. Ethanesulfonate transport via ABC system
   ATP [cytosol] + Ethanesulfonate [extracellular space] + H2O [cytosol] → ADP [cytosol] + Ethanesulfonate [cytosol] + H+ [cytosol] + Phosphate [cytosol]
   Genes: OIDAAP_00814 and OIDAAP_02734

38. Iron (II) transport via ABC system
   ATP [cytosol] + Fe2+ [extracellular space] + H2O [cytosol] → ADP [cytosol] + Fe2+ [cytosol] + H+ [cytosol] + Phosphate [cytosol]
   Genes: OIDAAP_03469 or OIDAAP_03763 or OIDAAP_06373

39. Iron (III) transport via ABC system, EC 3.6.3.30
   ATP [cytosol] + Iron (Fe3+) [extracellular space] + H2O [cytosol] → ADP [cytosol] + Iron (Fe3+) [cytosol] + H+ [cytosol] + Phosphate [cytosol]
   Genes: OIDAAP_03301

40. Iron  III  dicitrate transport via ABC system
   ATP [cytosol] + 2 Citrate [extracellular space] + Iron (Fe3+) [extracellular space] + H2O [cytosol] → ADP [cytosol] + 2 Citrate [cytosol] + Iron (Fe3+) [cytosol] + H+ [cytosol] + Phosphate [cytosol]
   Genes: OIDAAP_05960 or OIDAAP_05961 or (OIDAAP_05960 and OIDAAP_05961)

41. D-fructose transport via PEP:Pyr PTS
   D-Fructose [extracellular space] + Phosphoenolpyruvate [cytosol] → D-Fructose 1-phosphate [cytosol] + Pyruvate [cytosol]
   Genes: OIDAAP_03568 or (OIDAAP_02598 and OIDAAP_03569) or (OIDAAP_02598 and OIDAAP_02718 and OIDAAP_03569)

42. D-galactonate transport via proton symport, reversible
   D-Galactonate [extracellular space] + H+ [extracellular space] → D-Galactonate [cytosol] + H+ [cytosol]
   Genes: OIDAAP_04591

43. Galactitol transport via PEP:Pyr PTS
   Galactitol [extracellular space] + Phosphoenolpyruvate [cytosol] → Galactitol 1-phosphate [cytosol] + Pyruvate [cytosol]
   Genes: OIDAAP_02598 and OIDAAP_03569

44. D-Galacturonate transport (transport mechanism unknown - evidence from biolog data)
   D-Galacturonate [extracellular space] ⇌ D-Galacturonate [cytosol]

45. D-galactose transport via ABC system, EC 3.6.3.17
   ATP [cytosol] + D-Galactose [extracellular space] + H2O [cytosol] → ADP [cytosol] + D-Galactose [cytosol] + H+ [cytosol] + Phosphate [cytosol]
   Genes: OIDAAP_02813 and OIDAAP_03930

46. D-glucosamine transport via PEP:Pyr PTS
   D-Glucosamine [extracellular space] + Phosphoenolpyruvate [cytosol] → D-Glucosamine 6-phosphate [cytosol] + Pyruvate [cytosol]
   Genes: OIDAAP_02598 and OIDAAP_03569

47. D-glucose transport via ABC system, EC 3.6.3.17
   ATP [cytosol] + D-Glucose [extracellular space] + H2O [cytosol] → ADP [cytosol] + D-Glucose [cytosol] + H+ [cytosol] + Phosphate [cytosol]
   Genes: OIDAAP_01539 or (OIDAAP_02813 and OIDAAP_03930) or (OIDAAP_00651 and OIDAAP_00653 and OIDAAP_06224) or (OIDAAP_00653 and OIDAAP_01539 and OIDAAP_02817 and OIDAAP_06226)

48. D-glucose transport via PEP:Pyr PTS
   D-Glucose [extracellular space] + Phosphoenolpyruvate [cytosol] → D-Glucose 6-phosphate [cytosol] + Pyruvate [cytosol]
   Genes: OIDAAP_02598 and OIDAAP_03569

49. L-glutamine transport via ABC system, EC 3.6.3.21
   ATP [cytosol] + L-Glutamine [extracellular space] + H2O [cytosol] → ADP [cytosol] + L-Glutamine [cytosol] + H+ [cytosol] + Phosphate [cytosol]
   Genes: OIDAAP_00284 or OIDAAP_03268 or OIDAAP_03841 or OIDAAP_04083 or (OIDAAP_00284 and OIDAAP_01267) or (OIDAAP_01574 and OIDAAP_05612) or (OIDAAP_03260 and OIDAAP_03841) or (OIDAAP_02832 and OIDAAP_03841 and OIDAAP_05950) or (OIDAAP_01267 and OIDAAP_01269 and OIDAAP_01505 and OIDAAP_02831)

50. L-glutamate transport via ABC system, EC 3.6.3.21
   ATP [cytosol] + L-Glutamate [extracellular space] + H2O [cytosol] → ADP [cytosol] + L-Glutamate [cytosol] + H+ [cytosol] + Phosphate [cytosol]
   Genes: OIDAAP_03268 or OIDAAP_03841 or OIDAAP_04083 or (OIDAAP_01223 and OIDAAP_01270) or (OIDAAP_03841 and OIDAAP_06116)

51. Glycine betaine transport via ABC system
   ATP [cytosol] + Glycine betaine [extracellular space] + H2O [cytosol] → ADP [cytosol] + Glycine betaine [cytosol] + H+ [cytosol] + Phosphate [cytosol]
   Genes: OIDAAP_03421 or OIDAAP_03770 or OIDAAP_03772 or (OIDAAP_03773 and OIDAAP_03774)

52. Sn-Glycerol 3-phosphate transport via ABC system, EC 3.6.3.20
   ATP [cytosol] + Glycerol 3-phosphate [extracellular space] + H2O [cytosol] → ADP [cytosol] + Glycerol 3-phosphate [cytosol] + H+ [cytosol] + Phosphate [cytosol]
   Genes: (OIDAAP_03985 and OIDAAP_05970) or (OIDAAP_00653 and OIDAAP_01538 and OIDAAP_01587)

53. Glycine transport via ABC system
   ATP [cytosol] + Glycine [periplasm] + H2O [cytosol] → ADP [cytosol] + Glycine [cytosol] + H+ [cytosol] + Phosphate [cytosol]
   Genes: (OIDAAP_01633 and OIDAAP_06299 and OIDAAP_06302 and OIDAAP_06304) or (OIDAAP_01849 and OIDAAP_03730 and OIDAAP_03731 and OIDAAP_03732 and OIDAAP_03733)

54. Glutathione transport
   ATP [cytosol] + Reduced glutathione [extracellular space] + H2O [cytosol] → ADP [cytosol] + Reduced glutathione [cytosol] + H+ [cytosol] + Phosphate [cytosol]
   Genes: OIDAAP_05968 or (OIDAAP_00429 and OIDAAP_05968) or (OIDAAP_01546 and OIDAAP_05997) or (OIDAAP_01577 and OIDAAP_06116) or (OIDAAP_03841 and OIDAAP_06116) or (OIDAAP_04857 and OIDAAP_05968) or (OIDAAP_00429 and OIDAAP_04857 and OIDAAP_05968)

55. H2s transport (diffusion)
   Hydrogen sulfide [cytosol] ⇌ Hydrogen sulfide [extracellular space]
   Genes: none (spontaneous)

56. Heme transport via ABC system, EC 3.6.3.41
   ATP [cytosol] + H2O [cytosol] + Protoheme [extracellular space] → ADP [cytosol] + H+ [cytosol] + Protoheme [cytosol] + Phosphate [cytosol]
   Genes: OIDAAP_03706

57. Hexanesulfonate transport via ABC system
   ATP [cytosol] + H2O [cytosol] + Hexanesulfonate [extracellular space] → ADP [cytosol] + H+ [cytosol] + Hexanesulfonate [cytosol] + Phosphate [cytosol]
   Genes: OIDAAP_00814 and OIDAAP_02734

58. L-histidine transport via ABC system, EC 3.6.3.21
   ATP [cytosol] + H2O [cytosol] + L-Histidine [extracellular space] → ADP [cytosol] + H+ [cytosol] + L-Histidine [cytosol] + Phosphate [cytosol]
   Genes: OIDAAP_01594 or OIDAAP_01626 or OIDAAP_03268 or OIDAAP_03841 or OIDAAP_04083

59. L-isoleucine transport via ABC system
   ATP [cytosol] + H2O [cytosol] + L-Isoleucine [extracellular space] → ADP [cytosol] + H+ [cytosol] + L-Isoleucine [cytosol] + Phosphate [cytosol]
   Genes: OIDAAP_03268 or OIDAAP_03841 or OIDAAP_04083 or (OIDAAP_03817 and OIDAAP_04393 and OIDAAP_05497 and OIDAAP_05567 and OIDAAP_05622)

60. L isoleucine reversible transport via proton symport
   H+ [extracellular space] + L-Isoleucine [extracellular space] → H+ [cytosol] + L-Isoleucine [cytosol]
   Genes: OIDAAP_05299

61. Inositol transport in via ABC transport
   ATP [cytosol] + H2O [cytosol] + Myo-Inositol [extracellular space] → ADP [cytosol] + H+ [cytosol] + Myo-Inositol [cytosol] + Phosphate [cytosol]
   Genes: OIDAAP_00443 and OIDAAP_00652

62. Isethionate transport via ABC system
   ATP [cytosol] + H2O [cytosol] + Isethionate [extracellular space] → ADP [cytosol] + H+ [cytosol] + Isethionate [cytosol] + Phosphate [cytosol]
   Genes: OIDAAP_00814 and OIDAAP_02734

63. Potassium ABC transporter, EC 3.6.3.10, 3.6.3.12
   ATP [cytosol] + H2O [cytosol] + Potassium [extracellular space] → ADP [cytosol] + H+ [cytosol] + Potassium [cytosol] + Phosphate [cytosol]
   Genes: OIDAAP_06210 and OIDAAP_06211 and OIDAAP_06212

64. Lactose transport via ABC system (import)
   ATP [cytosol] + H2O [cytosol] + Lactose [extracellular space] → ADP [cytosol] + H+ [cytosol] + Lactose [cytosol] + Phosphate [cytosol]
   Genes: OIDAAP_01539 or (OIDAAP_01538 and OIDAAP_02816)

65. Cysteate transport via ABC system
   L-Cysteate [extracellular space] + ATP [cytosol] + H2O [cytosol] → L-Cysteate [cytosol] + ADP [cytosol] + H+ [cytosol] + Phosphate [cytosol]
   Genes: OIDAAP_00814 and OIDAAP_02734

66. L-leucine transport via ABC system
   ATP [cytosol] + H2O [cytosol] + L-Leucine [extracellular space] → ADP [cytosol] + H+ [cytosol] + L-Leucine [cytosol] + Phosphate [cytosol]
   Genes: OIDAAP_03268 or OIDAAP_03841 or OIDAAP_04083 or (OIDAAP_03817 and OIDAAP_04393 and OIDAAP_05497 and OIDAAP_05567 and OIDAAP_05622)

67. L leucine reversible transport via proton symport
   H+ [extracellular space] + L-Leucine [extracellular space] → H+ [cytosol] + L-Leucine [cytosol]
   Genes: OIDAAP_05299

68. L lysine transport out via proton antiport reversible
   H+ [extracellular space] + L-Lysine [cytosol] → H+ [cytosol] + L-Lysine [extracellular space]
   Genes: OIDAAP_00979 or OIDAAP_02714

69. MALTHPabc
   ATP [cytosol] + H2O [cytosol] + Maltoheptaose [extracellular space] → ADP [cytosol] + H+ [cytosol] + Maltoheptaose [cytosol] + Phosphate [cytosol]
   Genes: OIDAAP_00651 and OIDAAP_00653 and OIDAAP_06224

70. Maltohexaose transport via ABC system
   ATP [cytosol] + H2O [cytosol] + Maltohexaose [extracellular space] → ADP [cytosol] + H+ [cytosol] + Maltohexaose [cytosol] + Phosphate [cytosol]
   Genes: OIDAAP_01588 and OIDAAP_02620 and OIDAAP_03933

71. Maltotriose transport via ABC system, EC 3.6.3
   ATP [cytosol] + H2O [cytosol] + Maltotriose [extracellular space] → ADP [cytosol] + H+ [cytosol] + Maltotriose [cytosol] + Phosphate [cytosol]
   Genes: OIDAAP_03290 or (OIDAAP_02813 and OIDAAP_03930) or (OIDAAP_01588 and OIDAAP_02620 and OIDAAP_03933)

72. Maltose transport via ABC system, EC 3.6.3.19
   ATP [cytosol] + H2O [cytosol] + Maltose [extracellular space] → ADP [cytosol] + H+ [cytosol] + Maltose [cytosol] + Phosphate [cytosol]
   Genes: OIDAAP_01169 or OIDAAP_01539 or OIDAAP_03290 or OIDAAP_03930 or OIDAAP_03933 or (OIDAAP_01588 and OIDAAP_02620) or (OIDAAP_02813 and OIDAAP_03930) or (OIDAAP_00651 and OIDAAP_00653 and OIDAAP_06224) or (OIDAAP_01262 and OIDAAP_05970 and OIDAAP_05972) or (OIDAAP_00653 and OIDAAP_01539 and OIDAAP_02817 and OIDAAP_06226)

73. Maltose transport via PEP:Pyr PTS
   Maltose [extracellular space] + Phosphoenolpyruvate [cytosol] → Maltose 6'-phosphate [cytosol] + Pyruvate [cytosol]
   Genes: OIDAAP_02598 and OIDAAP_03569

74. D-Malate transport (transport mechanism unknown - evidence from biolog data)
   D-Malate [extracellular space] ⇌ D-Malate [cytosol]

75. D-mannose transport via PEP:Pyr PTS
   D-Mannose [extracellular space] + Phosphoenolpyruvate [cytosol] → D-Mannose 6-phosphate [cytosol] + Pyruvate [cytosol]
   Genes: OIDAAP_03568 or (OIDAAP_02598 and OIDAAP_03569)

76. Melibiose transport via ABC system (import)
   ATP [cytosol] + H2O [cytosol] + Melibiose [extracellular space] → ADP [cytosol] + H+ [cytosol] + Melibiose [cytosol] + Phosphate [cytosol]
   Genes: OIDAAP_02813 and OIDAAP_03930

77. D-methionine transport via ABC system
   ATP [cytosol] + H2O [cytosol] + D-Methionine [extracellular space] → ADP [cytosol] + H+ [cytosol] + D-Methionine [cytosol] + Phosphate [cytosol]
   Genes: OIDAAP_03136 or OIDAAP_03137 or OIDAAP_04207 or (OIDAAP_03138 and OIDAAP_04113)

78. L methionine R oxide transport via ABC system
   ATP [cytosol] + H2O [cytosol] + L methionine R oxide [extracellular space] → ADP [cytosol] + H+ [cytosol] + L methionine R oxide [cytosol] + Phosphate [cytosol]
   Genes: OIDAAP_03136 or OIDAAP_04207

79. L methionine S oxide transport via ABC system
   ATP [cytosol] + H2O [cytosol] + L Methionine S oxide [extracellular space] → ADP [cytosol] + H+ [cytosol] + L Methionine S oxide [cytosol] + Phosphate [cytosol]
   Genes: OIDAAP_03136 or OIDAAP_04207

80. L-methionine transport via ABC system
   ATP [cytosol] + H2O [cytosol] + L-Methionine [extracellular space] → ADP [cytosol] + H+ [cytosol] + L-Methionine [cytosol] + Phosphate [cytosol]
   Genes: OIDAAP_03136 or OIDAAP_03137 or OIDAAP_03268 or OIDAAP_03841 or OIDAAP_04083 or OIDAAP_04207

81. Magnesium transport in/out via permease (no H+)
   Magnesium [cytosol] ⇌ Magnesium [extracellular space]
   Genes: OIDAAP_02370 or OIDAAP_05369 or OIDAAP_05771

82. Mannitol transport via PEP:Pyr PTS
   D-Mannitol [extracellular space] + Phosphoenolpyruvate [cytosol] → D-Mannitol 1-phosphate [cytosol] + Pyruvate [cytosol]
   Genes: OIDAAP_02598 and OIDAAP_03569

83. Manganese transport via ABC system, EC 3.6.3.35
   ATP [cytosol] + H2O [cytosol] + Manganese [extracellular space] → ADP [cytosol] + H+ [cytosol] + Manganese [cytosol] + Phosphate [cytosol]
   Genes: OIDAAP_04367 or OIDAAP_04368 or OIDAAP_05874 or (OIDAAP_04367 and OIDAAP_04368)

84. Manganese transport in via proton symport
   H+ [extracellular space] + Manganese [extracellular space] → H+ [cytosol] + Manganese [cytosol]
   Genes: OIDAAP_04109

85. Methanesulfonate transport via ABC system
   ATP [cytosol] + H2O [cytosol] + Methanesulfonate [extracellular space] → ADP [cytosol] + H+ [cytosol] + Methanesulfonate [cytosol] + Phosphate [cytosol]
   Genes: OIDAAP_00814 and OIDAAP_02734

86. Nickel transport via ABC system, EC 3.6.3.24
   ATP [cytosol] + H2O [cytosol] + Nickel [extracellular space] → ADP [cytosol] + H+ [cytosol] + Nickel [cytosol] + Phosphate [cytosol]
   Genes: (OIDAAP_00340 and OIDAAP_05944) or (OIDAAP_00429 and OIDAAP_01214 and OIDAAP_05377)

87. Phenylethylalcohol transport
   Phenylethyl alcohol [cytosol] ⇌ Phenylethyl alcohol [extracellular space]

88. Phosphate transport via ABC system, EC 3.6.3.27
   ATP [cytosol] + H2O [cytosol] + Phosphate [extracellular space] → ADP [cytosol] + H+ [cytosol] + 2 Phosphate [cytosol]
   Genes: OIDAAP_05202

89. Propanoyl phosphate transport (transport mechanism unknown - evidence from biolog data)
   Propanoyl phosphate [extracellular space] ⇌ Propanoyl phosphate [cytosol]

90. Tripeptide Opp3 transport
   ATP [cytosol] + H2O [cytosol] + Proline-histidine-glutamine tripeptide [extracellular space] → ADP [cytosol] + H+ [cytosol] + Phosphate [cytosol] + Proline-histidine-glutamine tripeptide [cytosol]
   Genes: OIDAAP_03279 and OIDAAP_04637

91. L-proline transport via ABC system
   ATP [cytosol] + H2O [cytosol] + L-Proline [extracellular space] → ADP [cytosol] + H+ [cytosol] + Phosphate [cytosol] + L-Proline [cytosol]
   Genes: OIDAAP_00032 or OIDAAP_03268 or OIDAAP_03421 or OIDAAP_03772 or OIDAAP_03841 or OIDAAP_04083

92. Putrescine transport via ABC system, EC 3.6.3.31
   ATP [cytosol] + H2O [cytosol] + Putrescine [extracellular space] → ADP [cytosol] + H+ [cytosol] + Phosphate [cytosol] + Putrescine [cytosol]
   Genes: OIDAAP_00983 or OIDAAP_01091 or OIDAAP_01177 or OIDAAP_01378 or OIDAAP_01611 or OIDAAP_03738 or (OIDAAP_00563 and OIDAAP_05599) or (OIDAAP_03518 and OIDAAP_05541) or (OIDAAP_01378 and OIDAAP_01438 and OIDAAP_06059) or (OIDAAP_01378 and OIDAAP_01440 and OIDAAP_06041)

93. Agmatine/putrescine antiporter (periplasm)
   Agmatine [periplasm] + Putrescine [cytosol] ⇌ Agmatine [cytosol] + Putrescine [periplasm]

94. L-Rhamnose transport (transport mechanism unknown - evidence from biolog data)
   L-Rhamnose [extracellular space] ⇌ L-Rhamnose [cytosol]

95. L-rhamnose transport (ATP-dependent)
   ATP [cytosol] + H2O [cytosol] + L-Rhamnose [extracellular space] → ADP [cytosol] + H+ [cytosol] + Phosphate [cytosol] + L-Rhamnose [cytosol]
   Genes: OIDAAP_04054 and OIDAAP_04056 and OIDAAP_04321 and OIDAAP_05929 and OIDAAP_05930

96. SALCt
   Salicylate [extracellular space] ⇌ Salicylate [cytosol]

97. Tripeptide transport
   ATP [cytosol] + H2O [cytosol] + Serine-glutamine-glycine tripeptide [extracellular space] → ADP [cytosol] + H+ [cytosol] + Phosphate [cytosol] + Serine-glutamine-glycine tripeptide [cytosol]
   Genes: OIDAAP_03279 and OIDAAP_04637

98. L-serine transport via ABC system (periplasm)
   ATP [cytosol] + H2O [cytosol] + L-Serine [periplasm] → ADP [cytosol] + H+ [cytosol] + Phosphate [cytosol] + L-Serine [cytosol]
   Genes: OIDAAP_01849 and OIDAAP_03730 and OIDAAP_03731 and OIDAAP_03732 and OIDAAP_03733

99. SKMt2
   H+ [extracellular space] + Shikimate [extracellular space] → H+ [cytosol] + Shikimate [cytosol]
   Genes: OIDAAP_02038

100. Siderophore Mediated Iron Acquisition: Staphyloferrin A transport via ABC
   ATP [cytosol] + H2O [cytosol] + Iron bound extracellular staphyloferrin B [extracellular space] → ADP [cytosol] + Iron (Fe3+) [cytosol] + H+ [cytosol] + Phosphate [cytosol] + Staphyloferrin B [cytosol]
   Genes: OIDAAP_03763

101. STFRNBt
   Staphyloferrin B [cytosol] → Staphyloferrin B [extracellular space]

102. Siderophore Mediated Iron Acquisition: Staphyloferrin B transport via ABC
   ATP [cytosol] + H2O [cytosol] + Iron bound extracellular staphyloferrin A [extracellular space] → ADP [cytosol] + Iron (Fe3+) [cytosol] + H+ [cytosol] + Phosphate [cytosol] + Staphyloferrin A [cytosol]
   Genes: OIDAAP_03763

103. Siderophore Mediated Iron Acquisition: Staphyloferrin A export
   ATP [cytosol] + H2O [cytosol] + Staphyloferrin A [cytosol] → ADP [cytosol] + H+ [cytosol] + Phosphate [cytosol] + Staphyloferrin A [extracellular space]
   Genes: OIDAAP_03763

104. STFRNAt
   Staphyloferrin A [cytosol] → Staphyloferrin A [extracellular space]
   Genes: OIDAAP_04308

105. Sulfate transport in via proton symport
   H+ [extracellular space] + Sulfate [extracellular space] → H+ [cytosol] + Sulfate [cytosol]
   Genes: OIDAAP_01526 or OIDAAP_01528

106. Spermidine transport via ABC system, EC 3.6.3.31
   ATP [cytosol] + H2O [cytosol] + Spermidine [extracellular space] → ADP [cytosol] + H+ [cytosol] + Phosphate [cytosol] + Spermidine [cytosol]
   Genes: OIDAAP_01091 or OIDAAP_01378 or (OIDAAP_00563 and OIDAAP_05599) or (OIDAAP_03518 and OIDAAP_05541) or (OIDAAP_01378 and OIDAAP_01440 and OIDAAP_06041)

107. Sucrose ABC transporter (periplasm)
   ATP [cytosol] + H2O [cytosol] + Sucrose [periplasm] → ADP [cytosol] + H+ [cytosol] + Phosphate [cytosol] + Sucrose [cytosol]
   Genes: OIDAAP_01261 and OIDAAP_03933

108. Sucrose transport via PEP:Pyr PTS
   Phosphoenolpyruvate [cytosol] + Sucrose [extracellular space] → Pyruvate [cytosol] + Sucrose 6-phosphate [cytosol]
   Genes: OIDAAP_02598 and OIDAAP_03569

109. Sulfoacetate transport via ABC system
   ATP [cytosol] + H2O [cytosol] + Sulfoacetate [extracellular space] → ADP [cytosol] + H+ [cytosol] + Phosphate [cytosol] + Sulfoacetate [cytosol]
   Genes: OIDAAP_00814 and OIDAAP_02734

110. Sulfate transport via ABC system, EC 3.6.3.25
   ATP [cytosol] + H2O [cytosol] + Sulfate [extracellular space] → ADP [cytosol] + H+ [cytosol] + Phosphate [cytosol] + Sulfate [cytosol]
   Genes: OIDAAP_03301 or OIDAAP_06198 or (OIDAAP_00240 and OIDAAP_04179) or (OIDAAP_06198 and OIDAAP_06199 and OIDAAP_06200 and OIDAAP_06201)

111. L-tartrate transport (transport mechanism unknown - evidence from biolog data)
   L-tartrate [extracellular space] ⇌ L-tartrate [cytosol]

112. Taurine transport via ABC system, EC 3.6.3.36
   ATP [cytosol] + H2O [cytosol] + Taurine [extracellular space] → ADP [cytosol] + H+ [cytosol] + Phosphate [cytosol] + Taurine [cytosol]
   Genes: OIDAAP_00516 or OIDAAP_02559 or (OIDAAP_00814 and OIDAAP_02734) or (OIDAAP_01510 and OIDAAP_01511 and OIDAAP_04979) or (OIDAAP_01510 and OIDAAP_02950 and OIDAAP_04979)

113. Trehalose  transport via ABC system
   ATP [cytosol] + H2O [cytosol] + Trehalose [extracellular space] → ADP [cytosol] + H+ [cytosol] + Phosphate [cytosol] + Trehalose [cytosol]
   Genes: OIDAAP_03290 or (OIDAAP_00651 and OIDAAP_00653 and OIDAAP_06224)

114. Trehalose transport via PEP:Pyr PTS, EC 2.7.1.69
   Phosphoenolpyruvate [cytosol] + Trehalose [extracellular space] → Pyruvate [cytosol] + Alpha,alpha'-Trehalose 6-phosphate [cytosol]
   Genes: OIDAAP_02598 and OIDAAP_03569

115. Thiosulfate permease
   H+ [extracellular space] + Thiosulfate [extracellular space] → H+ [cytosol] + Thiosulfate [cytosol]
   Genes: OIDAAP_04678

116. Thiosulfate transport via ABC system, EC 3.6.3.25
   ATP [cytosol] + H2O [cytosol] + Thiosulfate [extracellular space] → ADP [cytosol] + H+ [cytosol] + Phosphate [cytosol] + Thiosulfate [cytosol]
   Genes: OIDAAP_00240 and OIDAAP_04179

117. Uracil transport in via proton symport
   H+ [extracellular space] + Uracil [extracellular space] → H+ [cytosol] + Uracil [cytosol]
   Genes: OIDAAP_05362

118. L-valine transport via ABC system
   ATP [cytosol] + H2O [cytosol] + L-Valine [extracellular space] → ADP [cytosol] + H+ [cytosol] + Phosphate [cytosol] + L-Valine [cytosol]
   Genes: OIDAAP_03268 or OIDAAP_03841 or OIDAAP_04083 or (OIDAAP_03817 and OIDAAP_04393 and OIDAAP_05497 and OIDAAP_05567 and OIDAAP_05622)

119. L valine reversible transport via proton symport
   H+ [extracellular space] + L-Valine [extracellular space] → H+ [cytosol] + L-Valine [cytosol]
   Genes: OIDAAP_05299

120. D-xylose transport via ABC system
   ATP [cytosol] + H2O [cytosol] + D-Xylose [extracellular space] → ADP [cytosol] + H+ [cytosol] + Phosphate [cytosol] + D-Xylose [cytosol]
   Genes: (OIDAAP_00316 and OIDAAP_01106 and OIDAAP_01107) or (OIDAAP_04054 and OIDAAP_04321 and OIDAAP_04322 and OIDAAP_05929 and OIDAAP_05930)

121. D-xylose transport in via proton symport
   H+ [extracellular space] + D-Xylose [extracellular space] → H+ [cytosol] + D-Xylose [cytosol]
   Genes: OIDAAP_00627

122. Zinc transport via ABC system, EC 3.6.3.5
   ATP [cytosol] + H2O [cytosol] + Zinc [extracellular space] → ADP [cytosol] + H+ [cytosol] + Phosphate [cytosol] + Zinc [cytosol]
   Genes: OIDAAP_00032 or OIDAAP_01669 or (OIDAAP_00340 and OIDAAP_05944)

123. Facilitated diffusion
   Folate [extracellular space] → Folate [cytosol]

124. Acetoin transport via ABC system
   R Acetoin [extracellular space] + ATP [cytosol] + H2O [cytosol] → R Acetoin [cytosol] + ADP [cytosol] + H+ [cytosol] + Phosphate [cytosol]
   Genes: OIDAAP_06405 or (OIDAAP_03499 and OIDAAP_03500)

125. Acetoin efflux  via ABC system
   R Acetoin [cytosol] + ATP [cytosol] + H2O [cytosol] → R Acetoin [extracellular space] + ADP [cytosol] + H+ [cytosol] + Phosphate [cytosol]
   Genes: OIDAAP_03499 and OIDAAP_03500

126. Copper transport via ABC system, EC 3.6.3.4
   ATP [cytosol] + Copper [extracellular space] + H2O [cytosol] → ADP [cytosol] + Copper [cytosol] + H+ [cytosol] + Phosphate [cytosol]
   Genes: OIDAAP_01009

127. Copper export via ATPase, EC 3.6.3.4
   ATP [cytosol] + Copper [cytosol] + H2O [cytosol] → ADP [cytosol] + Copper [extracellular space] + H+ [cytosol] + Phosphate [cytosol]
   Genes: OIDAAP_00019 or OIDAAP_01009 or OIDAAP_02801

128. Molybdate transport via ABC system, EC 3.6.3.29
   ATP [cytosol] + H2O [cytosol] + Molybdate [extracellular space] → ADP [cytosol] + H+ [cytosol] + Molybdate [cytosol] + Phosphate [cytosol]
   Genes: OIDAAP_06066 or (OIDAAP_01669 and OIDAAP_02623)

129. T06232b, EC 3.6.3.29
   ATP [cytosol] + H2O [cytosol] + Molybdate [cytosol] → ADP [cytosol] + H+ [cytosol] + Molybdate [extracellular space] + Phosphate [cytosol]
   Genes: OIDAAP_01669 and OIDAAP_02623

130. D-ribose transport via ABC system, EC 3.6.3.17
   ATP [cytosol] + H2O [cytosol] + D-Ribose [extracellular space] → ADP [cytosol] + H+ [cytosol] + Phosphate [cytosol] + D-Ribose [cytosol]
   Genes: OIDAAP_00314 or OIDAAP_01539 or (OIDAAP_01051 and OIDAAP_03078) or (OIDAAP_01106 and OIDAAP_03076) or (OIDAAP_00077 and OIDAAP_00958 and OIDAAP_01106) or (OIDAAP_00314 and OIDAAP_00317 and OIDAAP_02170) or (OIDAAP_00651 and OIDAAP_00653 and OIDAAP_06224) or (OIDAAP_00653 and OIDAAP_01539 and OIDAAP_02817 and OIDAAP_06226)

131. D ribose transport out via ABC system
   ATP [cytosol] + H2O [cytosol] + D-Ribose [cytosol] → ADP [cytosol] + H+ [cytosol] + Phosphate [cytosol] + D-Ribose [extracellular space]
   Genes: OIDAAP_00314 and OIDAAP_00317 and OIDAAP_02170